Purine metabolism in Neisseria cinerea
Subsystem of 483.52 (emmamglass/PATHGENN), a genome-scale metabolic model of Neisseria cinerea. It holds 65 reactions and 63 genes.
The model file names no subsystems; reactions are grouped by the subsystem or pathway that their identifiers have in BiGG, VMH, KEGG or MetaCyc, so a group may be only a fragment of its pathway.
Gene identifiers with a prefix, such as vpn:A21D_00711, appear to be sequence matches in KEGG and can belong to other species.

- H2O + 2',3'-Cyclic GMP <-> H+ + Gp in the cytosol. 2',3'-Cyclic GMP 3'-nucleotidohydrolase (EC 3.1.4.16), encoded by vpn:A21D_00711.
- H2O + Gp -> Guanosine + Phosphate in the cytosol. 3'-nucleotidase (GMP) (EC 3.1.3.6), encoded by vpn:A21D_00711.
- GMP + H2O <-> Phosphate + Guanosine in the cytosol. 5'-AMP nucleotidase (EC 3.1.3.5), encoded by vpn:A21D_00711 or ncz:NCTC10294_00969 or pib:BBD41_29180 or bana:BARAN1_0251 or ncz:NCTC10294_01471.
- 2',3'-Cyclic AMP + H2O <-> 3'-AMP + H+ in the cytosol. 2',3'-Cyclic AMP 3'-nucleotidohydrolase (EC 3.1.4.16), encoded by vpn:A21D_00711.
- H2O + 3'-AMP -> Phosphate + Adenosine in the cytosol. 3'-Adenosine monophosphate phosphohydrolase (EC 3.1.3.6), encoded by vpn:A21D_00711.
- AMP + H2O -> Adenosine + Phosphate in the cytosol. 5'-Nucleotidase (EC 3.1.3.5), encoded by vpn:A21D_00711 or ncz:NCTC10294_00969 or pib:BBD41_29180 or bana:BARAN1_0251 or ncz:NCTC10294_01471.
- dAMP + H2O -> Deoxyadenosine + Phosphate in the cytosol. 2'-Deoxyadenosine 5'-monophosphate phosphohydrolase (EC 3.1.3.5), encoded by vpn:A21D_00711 or ncz:NCTC10294_00969 or pib:BBD41_29180 or bana:BARAN1_0251 or ncz:NCTC10294_01471.
- GTP + H2O -> PPi + 2 H+ + GMP in the cytosol. GTP diphosphohydrolase (diphosphate-forming) (EC 3.6.1.19, 3.6.1.8), encoded by gct:GC56T3_0826 or ncz:NCTC10294_00286.
- ATP + H+ + GMP <-> ADP + GDP in the cytosol. Guanylate Kinase (EC 2.7.4.8), encoded by btg:BTB_502p06140 or ncz:NCTC10294_01127.
- APS + PPi -> Sulfate + ATP in the cytosol. Sulfate Adenylyltransferase (EC 2.7.7.4), encoded by mee:DA075_27050 or kna:B0W47_02390 or sen:SACE_1473 or sno:Snov_3279 or pmob:HG718_01310 or brk:CWS35_01960 or taz:TREAZ_1731.
- ATP + GTP <-> Guanosine 5'-triphosphate,3'-diphosphate + AMP + 2 H+ in the cytosol. Gtp Diphosphokinase (EC 2.7.6.5), encoded by ncz:NCTC10294_01205 or ncz:NCTC10294_01125.
- H2O + Guanosine 5'-triphosphate,3'-diphosphate -> Guanosine 3',5'-bis(diphosphate) + Phosphate + H+ in the cytosol. Guanosine-5'-Triphosphate,3'-Diphosphate Pyrophosphatase (EC 3.6.1.11, 3.6.1.40), encoded by tav:G4V39_10830 or ncz:NCTC10294_00955 or tid:Thein_0147.
- H2O + Guanosine 3',5'-bis(diphosphate) -> PPi + GDP in the cytosol. Guanosine-3',5'-bis(diphosphate) 3'-pyrophosphohydrolase (EC 3.1.7.2), encoded by ncz:NCTC10294_01125.
- H2O + L-Glutamine + PRPP -> 5-Phosphoribosylamine + PPi + L-Glutamate + H+ in the cytosol. Glutamine Ribosylpyrophosphate 5-Phosphate Amidotransferase (EC 2.4.2.14), encoded by ncz:NCTC10294_00330 or metc:MTCT_0573.
- ATP + Glycine + 5-Phosphoribosylamine -> GAR + ADP + Phosphate + H+ in the cytosol. Phosphoribosylglycinamide Synthetase (EC 6.3.4.13), encoded by ncz:NCTC10294_01553.
- 10-Formyltetrahydrofolate + GAR <-> H+ + Tetrahydrofolate + N-Formyl-GAR in the cytosol. Phosphoribosylglycinamide Formyltransferase (EC 2.1.2.2), encoded by ncz:NCTC10294_01031.
- 10-Formyltetrahydrofolate + AICAR <-> FAICAR + Tetrahydrofolate in the cytosol. 10-Formyltetrahydrofolate:5'-phosphoribosyl-5-amino-4- (EC 2.1.2.3), encoded by ncz:NCTC10294_01220.
- FAICAR -> H2O + IMP in the cytosol. IMP 1,2-hydrolase (decyclizing) (EC 2.1.2.3, 3.5.4.10), encoded by ncz:NCTC10294_01220.
- IMP + H2O <-> Inosine + Phosphate in the cytosol. 5'-AMP nucleotidase (EC 3.1.3.5, 3.1.3.99), encoded by vpn:A21D_00711 or ncz:NCTC10294_00969 or pib:BBD41_29180 or bana:BARAN1_0251 or ncz:NCTC10294_01471.
- H2O + NAD + IMP <-> NADH + H+ + XMP in the cytosol. IMP dehydrogenase (EC 1.1.1.205), encoded by ncz:NCTC10294_00736.
- XMP + H2O -> Phosphate + Xanthosine in the cytosol. Xanthosine 5'-Phosphate Phosphohydrolase (EC 3.1.3.5), encoded by vpn:A21D_00711 or ncz:NCTC10294_00969 or pib:BBD41_29180 or bana:BARAN1_0251 or ncz:NCTC10294_01471.
- ATP + NH3 + XMP -> PPi + AMP + 3 H+ + GMP in the cytosol. Gmp Synthetase (EC 6.3.4.1, 6.3.5.2), encoded by lsz:JCM16776_0247 or ncz:NCTC10294_01787.
- H2O + ATP + L-Glutamine + XMP -> PPi + AMP + L-Glutamate + 3 H+ + GMP in the cytosol. GMP synthase (EC 6.3.5.2), encoded by lsz:JCM16776_0247 or ncz:NCTC10294_01787.
- GTP + L-Aspartate + IMP -> Phosphate + GDP + 2 H+ + Adenylosuccinate in the cytosol. ADENYLOSUCCINATE-SYNTHASE-RXN (EC 6.3.4.4), encoded by ncz:NCTC10294_00458.
- Adenylosuccinate <-> AMP + Fumarate in the cytosol. 6-N-(1,2-dicarboxyethyl)AMP AMP-lyase (EC 4.3.2.2), encoded by bhm:D558_2621 or ncz:NCTC10294_01490.
- SAICAR <-> Fumarate + AICAR in the cytosol. 6-N-(1,2-Dicarboxyethyl)Amp Amp-Lyase (EC 4.3.2.2), encoded by bhm:D558_2621 or ncz:NCTC10294_01490.
- N-Formyl-GAR + H2O + ATP + L-Glutamine -> ADP + Phosphate + L-Glutamate + H+ + 5'-Phosphoribosylformylglycinamidine in the cytosol. Phosphoribosylformylglycinamidine Synthase (EC 6.3.5.3), encoded by ncz:NCTC10294_01454.
- 5'-Phosphoribosylformylglycinamidine + ATP <-> AIR + ADP + Phosphate + H+ in the cytosol. Phosphoribosylformylglycinamidine Cyclo-Ligase (EC 6.3.3.1), encoded by ncz:NCTC10294_00691.
- ATP + H2CO3 + AIR -> 5-phosphoribosyl-5-carboxyaminoimidazole + ADP + Phosphate + 2 H+ in the cytosol. 5-Amino-1-(5-Phospho-D-Ribosyl)Imidazole:Carbon-Dioxide Ligase (Adp-Forming) (EC 6.3.4.18), encoded by ncz:NCTC10294_00791.
- ATP -> cAMP + PPi + H+ in the cytosol. Adenylate Cyclase, Nucleus (EC 4.6.1.1), encoded by pser:ABRG53_0221 or metu:GNH96_15220 or oac:Oscil6304_5106 or arp:NIES39_E02730 or ncz:NCTC10294_01331.
- GTP -> cGMP + PPi + H+ in the cytosol. Guanylate Cyclase, Nucleus (EC 4.6.1.1, 4.6.1.2), encoded by pser:ABRG53_0221 or metu:GNH96_15220 or oac:Oscil6304_5106 or arp:NIES39_E02730 or ncz:NCTC10294_01331.
- GDP + trdrd <-> dGDP + H2O + trdox in the cytosol. 2'-Deoxyguanosine 5'-diphosphate:oxidized-thioredoxin (EC 1.17.4.1), encoded by ncz:NCTC10294_00804 or ncz:NCTC10294_00805.
- ATP + H+ + dGMP <-> ADP + dGDP in the cytosol. Dgmp Phosphotransferase (EC 2.7.4.12, 2.7.4.8), encoded by btg:BTB_502p06140 or ncz:NCTC10294_01127.
- ATP + dGDP <-> ADP + dGTP in the cytosol. Dgdp Phosphotransferase (EC 2.7.4.6), encoded by ncz:NCTC10294_00820.
- dGTP + H2O -> PPi + 2 H+ + dGMP in the cytosol. 2'-Deoxyguanosine 5'-triphosphate diphosphohydrolase (EC 3.6.1.-, 3.6.1.19), encoded by gct:GC56T3_0826 or ncz:NCTC10294_00286.
- dGMP + H2O -> Deoxyguanosine + Phosphate in the cytosol. 2'-Deoxyguanosine 5'-monophosphate phosphohydrolase (EC 3.1.3.5), encoded by vpn:A21D_00711 or ncz:NCTC10294_00969 or pib:BBD41_29180 or bana:BARAN1_0251 or ncz:NCTC10294_01471.
- ADP + trdrd <-> dADP + H2O + trdox in the cytosol. 2'-Deoxyadenosine 5'-diphosphate:oxidized-thioredoxin (EC 1.17.4.1), encoded by ncz:NCTC10294_00804 or ncz:NCTC10294_00805.
- ATP + H+ + dAMP <-> ADP + dADP in the cytosol. Atp:Damp Phosphotransferase (EC 2.7.4.11, 2.7.4.3), encoded by ncz:NCTC10294_00460.
- ATP + dADP <-> dATP + ADP in the cytosol. Dadp Phosphotransferase (EC 2.7.4.6), encoded by ncz:NCTC10294_00820.
- H2O + ATP -> ADP + Phosphate + H+ in the cytosol. 3.6.4.9-RXN (EC 3.6.1.15, 3.6.1.3, 3.6.1.5), encoded by ssg:Selsp_1416 or dra:DR_2453 or gps:C427_1952 or ncz:NCTC10294_00626 or ncz:NCTC10294_00676 or ncz:NCTC10294_00947 or rub:GBA63_18945.
- ATP + APS <-> 3-phosphoadenylylsulfate + ADP + H+ in the cytosol. Adenylylsulfate Kinase (EC 2.7.1.25), encoded by kna:B0W47_02390 or sno:Snov_3279 or pmob:HG718_01310 or brk:CWS35_01960 or taz:TREAZ_1731.
- ADPribose + H2O -> AMP + 2 H+ + ribose-5-phosphate in the cytosol. Adp-Ribose Pyrophosphatase (EC 3.6.1.-, 3.6.1.13, 3.6.1.21), encoded by ncz:NCTC10294_00778.
- PRPP + Guanine -> PPi + H+ + GMP in the cytosol. Diphosphate 5-Phospho-Alpha-D-Ribosyltransferase (EC 2.4.2.22, 2.4.2.7, 2.4.2.8), encoded by ncz:NCTC10294_01367 or syf:Synpcc7942_2454 or smd:Smed_1386 or ncz:NCTC10294_01128.
- XAN + PRPP -> PPi + H+ + XMP in the cytosol. Xmp:Pyrophosphate Phosphoribosyltransferase (EC 2.4.2.22, 2.4.2.8), encoded by ncz:NCTC10294_01367 or smd:Smed_1386.
- H2O + AMP <-> alpha-D-Ribose 5-phosphate + Adenine in the cytosol. Amp Phosphoribohydrolase (EC 3.2.2.4), encoded by pdag:4362423_00878.
- Adenine + H2O + H+ <-> HYXN + NH3 in the cytosol. Adenine aminohydrolase (EC 3.5.4.2), encoded by acin:CBP34_04590.
- PRPP + HYXN -> PPi + H+ + IMP in the cytosol. Hypoxanthine Phosphoribosyltransferase (EC 2.4.2.8), encoded by ncz:NCTC10294_01367.
- PRPP + Adenine -> PPi + AMP + H+ in the cytosol. ADENPRIBOSYLTRAN-RXN (EC 2.4.2.7, 2.4.2.8), encoded by ncz:NCTC10294_01367 or syf:Synpcc7942_2454 or ncz:NCTC10294_01128.
- 5'-Phosphoribosyl-4-carboxy-5-aminoimidazole + ATP + L-Aspartate -> ADP + Phosphate + 2 H+ + SAICAR in the cytosol. Phosphoribosylaminoimidazole-Succinocarboxamide Synthetase (EC 6.3.2.6), encoded by ncz:NCTC10294_00397.
- 5-Amino-4-imidazolecarboxyamide + PRPP -> AICAR + PPi + H+ in the cytosol. 1-(5'-Phosphoribosyl)-5-Amino-4-Imidazolecarboxamide:Pyrophosphate Phosphoribosyltransferase (EC 2.4.2.7), encoded by syf:Synpcc7942_2454 or ncz:NCTC10294_01128.
- ATP + AMP + H+ <-> 2 ADP in the cytosol. Adenylokinase (EC 2.7.4.3), encoded by ncz:NCTC10294_00460.
- ATP + IDP <-> ADP + ITP in the cytosol. ATP:IDP phosphotransferase (EC 2.7.4.6), encoded by ncz:NCTC10294_00820.
- ITP + H2O -> PPi + 2 H+ + IMP in the cytosol. Inosine 5'-triphosphate pyrophosphohydrolase (EC 3.6.1.-, 3.6.1.19, 3.6.1.8), encoded by gct:GC56T3_0826 or ncz:NCTC10294_00286.
- ->. ATP:ADP phosphatransferase, encoded by ncz:NCTC10294_00820. Closed in the default model.
- ATP + GDP <-> ADP + GTP in the cytosol. Gdp Phosphotransferase (EC 2.7.4.6), encoded by ncz:NCTC10294_00820.
- dIDP + ATP <-> dITP + ADP in the cytosol. Atp:Didp Phosphotransferase (EC 2.7.4.6), encoded by ncz:NCTC10294_00820.
- dITP + H2O -> dIMP + PPi + 2 H+ in the cytosol. 2'-Deoxyinosine-5'-triphosphate pyrophosphohydrolase (EC 3.6.1.-, 3.6.1.19), encoded by gct:GC56T3_0826 or ncz:NCTC10294_00286.
- 5'-Phosphoribosyl-4-carboxy-5-aminoimidazole -> H+ + 5-phosphoribosyl-5-carboxyaminoimidazole in the cytosol. 5-carboxyamino-1-(5-phospho-D-ribosyl)imidazole carboxymutase (EC 5.4.99.18), encoded by ncz:NCTC10294_00498.
- ATP + APS -> Sulfate + H+ + AppppA in the cytosol. APS:ATP adenylyltransferase (EC 2.7.7.53), encoded by pfi:PFC_04760.
- AppppA + H2O <-> 2 ADP in the cytosol. Bis(5'-Nucleosyl)-Tetraphosphatase (Symmetrical) (EC 3.6.1.41), encoded by ncz:NCTC10294_00294.
- H2O + AppppA <-> ATP + AMP + H+ in the cytosol. P1,P4-Bis(5'-Adenosyl)-Tetraphosphate Adenylohydrolase (EC 3.6.1.17, 3.6.1.61), encoded by ttn:TTX_1445.
- ATP + ADP -> Phosphate + H+ + AppppA in the cytosol. ADP:ATP adenylyltransferase (EC 2.7.7.53), encoded by pfi:PFC_04760.
- XppppX + H2O -> H+ + XMP + XTP in the cytosol. P1,P4-Bis(5'-nucleosyl)-tetraphosphate nucleotidohydrolase (EC 3.6.1.17), encoded by ttn:TTX_1445.
- XTP + H2O -> PPi + 2 H+ + XMP in the cytosol. XTP pyrophosphohydrolase (EC 3.6.1.-, 3.6.1.19, 3.6.1.66), encoded by gct:GC56T3_0826 or ncz:NCTC10294_00286.
- GppppG + H2O -> GTP + H+ + GMP in the cytosol. Bis(5'-Nucleosyl)-Tetraphosphatase (Asymmetrical) (EC 3.6.1.17), encoded by ttn:TTX_1445.